Sulfur cycle - Klebsiella sp. LTGPAF-6F
KEGG pathway kll01320
Organism: Klebsiella sp. LTGPAF-6F (Prokaryotes > Bacteria > Enterobacteria > Klebsiella)
Genes are placed on KEGG's reference pathway by orthology. The organism may not use every step.
Class: Pathway map

## Assimilatory sulfate reduction, sulfate => H2S (module M00176, complete in this genome)
(1) Sulfate => Adenylyl sulfate. ATP + Sulfate <=> Diphosphate + Adenylyl sulfate (R00529, EC 2.7.7.4). Catalysed by sulfate adenylyltransferase subunit 1: BJF97_23320; sulfate adenylyltransferase subunit 2: BJF97_23325.
(2) Adenylyl sulfate => 3'-Phosphoadenylyl sulfate. ATP + Adenylyl sulfate <=> ADP + 3'-Phosphoadenylyl sulfate (R00509, EC 2.7.1.25). Catalysed by adenylylsulfate kinase: BJF97_23315.
(3) 3'-Phosphoadenylyl sulfate => Sulfite. Thioredoxin + 3'-Phosphoadenylyl sulfate <=> Thioredoxin disulfide + Sulfite + Adenosine 3',5'-bisphosphate (R02021, EC 1.8.4.8). Catalysed by phosphoadenosine phosphosulfate reductase: BJF97_23370.
(4) Sulfite => Hydrogen sulfide. Hydrogen sulfide + 3 NADP+ + 3 H2O <=> Sulfite + 3 NADPH + 3 H+ (R00858, EC 1.8.1.2). Catalysed by sulfite reductase (NADPH) flavoprotein alpha-component: BJF97_23380; sulfite reductase (NADPH) hemoprotein beta-component: BJF97_23375.

## Further reactions
Hydrogen sulfide => L-Cysteine. O-Acetyl-L-serine + Hydrogen sulfide <=> L-Cysteine + Acetate (R00897, EC 2.5.1.47). Catalysed by cysteine synthase: BJF97_21035.
Links Tetrathionate and Thiosulfate. Tetrathionate + 2 e- <=> 2 Thiosulfate (R10150). Catalysed by tetrathionate reductase subunit A: BJF97_15000; tetrathionate reductase subunit B: BJF97_14990; tetrathionate reductase subunit C: BJF97_14995.

## Modules complete in this genome
Cysteine biosynthesis, serine => cysteine (M00021)
Assimilatory sulfate reduction, sulfate => H2S (M00176)
